Oxidative phosphorylation - Escherichia coli O45:K1:H7 S88 (ExPEC)
KEGG pathway ecz00190
Organism: Escherichia coli O45:K1:H7 S88 (ExPEC) (Prokaryotes > Bacteria > Enterobacteria > Escherichia)
Projected from a reference pathway through KEGG orthologs, so not all of it need apply to this organism.
Class: Metabolism > Energy metabolism

[Reactions]
Succinate + Quinone => Fumarate + Hydroquinone. Quinone + Succinate <=> Hydroquinone + Fumarate (R02164, EC 1.3.5.1). Catalysed by succinate dehydrogenase flavoprotein subunit: sdhA (ECS88_0749); succinate dehydrogenase iron-sulfur subunit: sdhB (ECS88_0750); succinate dehydrogenase cytochrome b subunit: sdhC (ECS88_0747); succinate dehydrogenase membrane anchor subunit: sdhD (ECS88_0748); succinate dehydrogenase flavoprotein subunit: frdA (ECS88_4742); succinate dehydrogenase iron-sulfur subunit: frdB (ECS88_4741); succinate dehydrogenase subunit C: frdC (ECS88_4740); succinate dehydrogenase subunit D: frdD (ECS88_4739).
Ubiquinone + NADH + H+ => Ubiquinol + NAD+. Ubiquinone + NADH + H+ + 4 H+ <=> Ubiquinol + NAD+ + 4 H+ (R11945, EC 7.1.1.2). Catalysed by NADH-quinone oxidoreductase subunit A: nuoA (ECS88_2435); NADH-quinone oxidoreductase subunit B: nuoB (ECS88_2434); NADH-quinone oxidoreductase subunit E: nuoE (ECS88_2432); NADH-quinone oxidoreductase subunit F: nuoF (ECS88_2431); NADH-quinone oxidoreductase subunit G: nuoG (ECS88_2430); NADH-quinone oxidoreductase subunit H: nuoH (ECS88_2429); NADH-quinone oxidoreductase subunit I: nuoI (ECS88_2428); NADH-quinone oxidoreductase subunit J: nuoJ (ECS88_2427); NADH-quinone oxidoreductase subunit K: nuoK (ECS88_2426); NADH-quinone oxidoreductase subunit L: nuoL (ECS88_2425); NADH-quinone oxidoreductase subunit M: nuoM (ECS88_2424); NADH-quinone oxidoreductase subunit N: nuoN (ECS88_2423); NADH-quinone oxidoreductase subunit C/D: nuoC (ECS88_2433).

[Other genes on the map]
ndh (ECS88_1123): respiratory NADH dehydrogenase 2/cupric reductase [K03885; EC 1.6.5.9]
cyoE (ECS88_0424): protoheme IX farnesyltransferase [K02257; EC 2.5.1.141]
cyoD (ECS88_0425): cytochrome o ubiquinol oxidase subunit IV [K02300]
cyoC (ECS88_0426): cytochrome o ubiquinol oxidase subunit III [K02299]
cyoB (ECS88_0427): cytochrome o ubiquinol oxidase subunit I [K02298; EC 7.1.1.3]
cyoA (ECS88_0428): cytochrome o ubiquinol oxidase subunit II [K02297; EC 7.1.1.3]
appC (ECS88_1000): cytochrome bd-II oxidase, subunit I [K00425; EC 7.1.1.7]
cydA (ECS88_0756): cytochrome d terminal oxidase, subunit I [K00425; EC 7.1.1.7]
appB (ECS88_1001): cytochrome bd-II oxidase, subunit II [K00426; EC 7.1.1.7]
cydB (ECS88_0757): cytochrome d terminal oxidase, subunit II [K00426; EC 7.1.1.7]
atpA (ECS88_4156): F1 sector of membrane-bound ATP synthase, alpha subunit [K02111; EC 7.1.2.2, 7.2.2.1]
atpD (ECS88_4154): F1 sector of membrane-bound ATP synthase, beta subunit [K02112; EC 7.1.2.2, 7.2.2.1]
atpG (ECS88_4155): F1 sector of membrane-bound ATP synthase, gamma subunit [K02115]
atpH (ECS88_4157): F1 sector of membrane-bound ATP synthase, delta subunit [K02113]
atpC (ECS88_4153): F1 sector of membrane-bound ATP synthase, epsilon subunit [K02114]
atpB (ECS88_4160): F0 sector of membrane-bound ATP synthase, subunit a [K02108]
atpF (ECS88_4158): F0 sector of membrane-bound ATP synthase, subunit b [K02109]
atpE (ECS88_4159): F0 sector of membrane-bound ATP synthase, subunit c [K02110]
ppa (ECS88_4816): inorganic pyrophosphatase [K01507; EC 3.6.1.1]
ppk (ECS88_2673): polyphosphate kinase, component of RNA degradosome [K00937; EC 2.7.4.1]

[Compounds on the reference map, across all species]
H2O; ATP; NAD+; NADH; Oxygen; ADP; Orthophosphate; Diphosphate; Succinate; H+; Fumarate; Triphosphate

[Modules complete in this genome]
Fumarate reductase, prokaryotes (M00150)
NADH:quinone oxidoreductase, prokaryotes (M00144)
Succinate dehydrogenase, prokaryotes (M00149)
Cytochrome o ubiquinol oxidase (M00417)
F-type ATPase, prokaryotes and chloroplasts (M00157)
